Cardiolipin Biosynthesis CL(10:0/18:0/20:1(11Z)/24:0) (SMP0004874, PW005672)

Organism: Saccharomyces cerevisiae
Category: Metabolic

Summary:
The biosynthesis of cardiolipin (CL) begins in the endoplasmic reticulum. Glycerone phosphate interacts with an NADPH resulting in the release of NADP and glycerol 3-phosphate. Glycerol 3-phosphate reacts with glycerol-3-phosphate O-acyltransferase resulting in the release of 1-acyl-sn-glycerol 3-phosphate (lysophosphatidic acid or LysoPA). The resulting compound reacts with an acyl-CoA via lysophosphatidate acyltransferase, resulting in the release of a phosphatidic acid (PA or 1,2-diacyl-sn-glycerol 3-phosphate). Phosphatidic acid is transported to the mitochondrial outer membrane. Once in, it gets transported into the mitochondrial inner membrane. The phosphatidic acid reacts with cytidine triphosphate through a phosphatidate cytidyltransferase resulting in the release of a CDP-diacylglycerol (CDP-DG). The resulting compound reacts with a glycerol 3-phosphate through a CDP-diacylglycerol-glycerol-3-phosphate 3-phosphatidyltransferase resulting in the release of cytidine monophosphate and phosphatidylglycerophosphate (PGP). PGP reacts with phosphatidylglycerophosphatase GEP4 resulting in the release of phosphatidylglycerol (PG). PG reacts with a CDP-DG through a cardiolipin synthase resulting in the release of CL and cytidine monophosphate. Cardiolipin remodelling begins with the removal of an acyl chain to form 1-monolysocardiolipin (1-MLCL) via the lipase Cld1p. This is followed by the enzyme Taz1p transferring an acyl chain from a phospholipid (e.g. phosphatidylcholine) to reform cardiolipin.

Proteins:
Glycerol-3-phosphate O-acyltransferase 2 (GPT2, P36148); Glycerol-3-phosphate O-acyltransferase 1 (SCT1, P32784); acyl-CoA:lyso-phospholipid acyltransferase (ALE1, Q08548); Probable 1-acyl-sn-glycerol-3-phosphate acyltransferase (SLC1, P33333); Lipase 4 (TGL4, P36165); Lysophosphatidic acid:oleoyl-CoA acyltransferase 1 (LOA1, Q06508); Lipase 5 (TGL5, Q12043); CDP-diacylglycerol--glycerol-3-phosphate 3-phosphatidyltransferase (PGS1, P25578); Phosphatidate cytidylyltransferase, mitochondrial (TAM41, P53230); Phosphatidylglycerophosphatase GEP4, mitochondrial (GEP4, P38812); Protein UPS1, mitochondrial (UPS1, Q05776); Mitochondrial distribution and morphology protein 34 (MDM34, P53083); Phosphatidate cytidylyltransferase (CDS1, P38221); Mitochondrial distribution and morphology protein 35 (MDM35, O60200); Maintenance of mitochondrial morphology protein 1 (MMM1, P41800); Mitochondrial distribution and morphology protein 10 (MDM10, P18409); Mitochondrial distribution and morphology protein 12 (MDM12, Q92328); Cardiolipin synthase (CMP-forming) (CRD1, Q07560); lipase Cldp1 (CENPK1137D_3078, N1P9W4); transacylase Taz1p (CENPK1137D_1833, N1NWI7)

Metabolites:
(2E)-Hexadecenoyl-CoA; 1-MLCL(0:0/16:0/16:0/16:0); 1-palmitoylglycerol 3-phosphate; 2-MLCL(16:0/16:0/16:0/0:0); CDP-DG(10:0/18:0); CDP-DG(20:1(11Z)/24:0); CL(10:0/18:0/20:1(11Z)/24:0); Coenzyme A; Cytidine monophosphate; Cytidine triphosphate; Glycerol 3-phosphate; Glycerone phosphate; Hydrogen Ion; NADP; NADPH; PA(10:0/18:0); PG(16:0/16:0); PGP(16:0/16:0); Palmityl-CoA; Phosphate; Pyrophosphate; Water

Reactions:
1. Hydrogen Ion + Glycerone phosphate + NADPH => NADP + Glycerol 3-phosphate
2. (2E)-Hexadecenoyl-CoA + Glycerol 3-phosphate => Coenzyme A + 1-palmitoylglycerol 3-phosphate; enzyme: Glycerol-3-phosphate O-acyltransferase (GPT2, SCT1)
3. Palmityl-CoA + 1-palmitoylglycerol 3-phosphate => Coenzyme A + PA(10:0/18:0); enzyme: oleoyl-CoA: lysophosphatidate acyltransferase (LOA1, ALE1, TGL4, SLC1, TGL5)
4. Transport: PA(10:0/18:0) [Mitochondrial Outer Membrane] => PA(10:0/18:0) [Inner Membrane]; transporter: Ups1/Mdm35p heterodimer (UPS1, MDM35)
5. Transport: PA(10:0/18:0) [Endoplasmic Reticulum] => PA(10:0/18:0) [Mitochondrial Outer Membrane]; transporter: ERMES COMPLEX (MMM1, MDM12, MDM10, MDM34)
6. Cytidine triphosphate + Hydrogen Ion + PA(10:0/18:0) => CDP-DG(10:0/18:0) + Pyrophosphate; enzyme: Phosphatidate cytidylyltransferase (CDS1, TAM41); EC 2.7.7.41
7. CDP-DG(10:0/18:0) + Glycerol 3-phosphate => Cytidine monophosphate + PGP(16:0/16:0) + Hydrogen Ion; enzyme: CDP-diacylglycerol--glycerol-3-phosphate 3-phosphatidyltransferase (PGS1); EC 2.7.8.5
8. Water + PGP(16:0/16:0) => PG(16:0/16:0) + Phosphate; enzyme: Phosphatidylglycerophosphatase GEP4, mitochondrial (GEP4); EC 3.1.3.27
9. PG(16:0/16:0) + CDP-DG(20:1(11Z)/24:0) => Cytidine monophosphate + Hydrogen Ion + CL(10:0/18:0/20:1(11Z)/24:0); enzyme: Cardiolipin synthase (CMP-forming) (CRD1); EC 2.7.8.41
10. CL(10:0/18:0/20:1(11Z)/24:0) => CL(10:0/18:0/20:1(11Z)/24:0) (the change is not specified)
11. CL(10:0/18:0/20:1(11Z)/24:0) => 1-MLCL(0:0/16:0/16:0/16:0); enzyme: lipase Cldp1 (CENPK1137D_3078)
12. 1-MLCL(0:0/16:0/16:0/16:0) => 2-MLCL(16:0/16:0/16:0/0:0)
13. 2-MLCL(16:0/16:0/16:0/0:0) => 2-MLCL(16:0/16:0/16:0/0:0) (the change is not specified)
14. 2-MLCL(16:0/16:0/16:0/0:0) => CL(10:0/18:0/20:1(11Z)/24:0); enzyme: transacylase Taz1p (CENPK1137D_1833)